Biosynthesis of nucleotide sugars - Coxiella endosymbiont of Amblyomma sculptum
KEGG pathway cend01250
Organism: Coxiella endosymbiont of Amblyomma sculptum (Prokaryotes > Bacteria > other Gammaproteobacteria > Coxiella)
Derived from the reference map by orthology, which does not show that the pathway is active here.
Class: Pathway map

UDP-MurNAc biosynthesis, Fru-6P => UDP-MurNAc (module M00995, complete in this genome)
Step 1: D-Fructose 6-phosphate => D-Glucosamine 6-phosphate. L-Glutamine + D-Fructose 6-phosphate <=> L-Glutamate + D-Glucosamine 6-phosphate (R00768, EC 2.6.1.16). Catalysed by glutamine---fructose-6-phosphate transaminase (isomerizing): glmS (EGQ50_00220).
Step 2: D-Glucosamine 6-phosphate => alpha-D-Glucosamine 1-phosphate. alpha-D-Glucosamine 1-phosphate <=> D-Glucosamine 6-phosphate (R02060, EC 5.4.2.10). Catalysed by phosphoglucosamine mutase: EGQ50_02165.
Step 3: alpha-D-Glucosamine 1-phosphate => N-Acetyl-alpha-D-glucosamine 1-phosphate. Acetyl-CoA + alpha-D-Glucosamine 1-phosphate <=> CoA + N-Acetyl-alpha-D-glucosamine 1-phosphate (R05332, EC 2.3.1.157). Catalysed by bifunctional UDP-N-acetylglucosamine pyrophosphorylase / glucosamine-1-phosphate N-acetyltransferase: glmU (EGQ50_00065).
Step 4: N-Acetyl-alpha-D-glucosamine 1-phosphate => UDP-N-acetyl-alpha-D-glucosamine. UTP + N-Acetyl-alpha-D-glucosamine 1-phosphate <=> Diphosphate + UDP-N-acetyl-alpha-D-glucosamine (R00416, EC 2.7.7.23). Catalysed by bifunctional UDP-N-acetylglucosamine pyrophosphorylase / glucosamine-1-phosphate N-acetyltransferase: glmU.
Step 5: UDP-N-acetyl-alpha-D-glucosamine => UDP-N-acetyl-3-(1-carboxyvinyl)-D-glucosamine. Phosphoenolpyruvate + UDP-N-acetyl-alpha-D-glucosamine <=> UDP-N-acetyl-3-(1-carboxyvinyl)-D-glucosamine + Orthophosphate (R00660, EC 2.5.1.7). Catalysed by UDP-N-acetylglucosamine 1-carboxyvinyltransferase: murA (EGQ50_01145).
Step 6: UDP-N-acetyl-3-(1-carboxyvinyl)-D-glucosamine => UDP-N-acetylmuramate. UDP-N-acetylmuramate + NAD+ <=> UDP-N-acetyl-3-(1-carboxyvinyl)-D-glucosamine + NADH + H+ (R03191, EC 1.3.1.98). Catalysed by UDP-N-acetylmuramate dehydrogenase: murB (EGQ50_01375). Alternatively: UDP-N-acetylmuramate + NADP+ <=> UDP-N-acetyl-3-(1-carboxyvinyl)-D-glucosamine + NADPH + H+ (R03192, EC 1.3.1.98). Catalysed by UDP-N-acetylmuramate dehydrogenase: murB.

Modules complete in this genome
  UDP-GlcNAc biosynthesis, prokaryotes, Fru-6P => UDP-GlcNAc (M00909)
  UDP-MurNAc biosynthesis, Fru-6P => UDP-MurNAc (M00995)
